Vitamin B6 metabolism in an organism or community that the file does not name
Subsystem of SRR9222265.asm1 (Gibbons-Lab/2021_microbiome_course_data), a genome-scale metabolic model of an organism or community that the file does not name. It holds 3 reactions and 2 genes.
The model file names no subsystems; reactions are grouped by the subsystem or pathway that their identifiers have in BiGG, VMH, KEGG or MetaCyc, so a group may be only a fragment of its pathway.

reaction | equation | compartment | EC | gene rule | PMID
Pyridoxamine-pyruvic transaminase | Pyridoxamine + Pyruvate <-> L-Alanine + Pyridoxal | cytosol | - | - | -
Pyridoxine:NADP+ 4-oxidoreductase | H+ + Nicotinamide adenine dinucleotide phosphate - reduced + Pyridoxal -> Nicotinamide adenine dinucleotide phosphate + Pyridoxine | cytosol | 1.1.1.65 | k141_193_150 | -
Pyridoxine oxidase | O2 + Pyridoxine -> Hydrogen peroxide + Pyridoxal | cytosol | 1.1.3.12, 1.4.3.5 | k141_120_68 | -

Genes: k141_120_68, k141_193_150